One subsystem of EMBL GEMs Kandleria vitulina DSM 20405, a genome-scale metabolic model of Kandleria vitulina DSM 20405: 20 reactions and 7 genes.
The model file names no subsystems; reactions are grouped by the subsystem or pathway that their identifiers have in BiGG, VMH, KEGG or MetaCyc, so a group may be only a fragment of its pathway.

1. Calcium / sodium antiporter (1:1)
   Calcium [cytosol] + Sodium [periplasm] ⇌ Sodium [cytosol] + Calcium [periplasm]
   Genes: WP_031590020.1

2. Cadmium (+2) transport in via permease (no H+)
   Cadmium [periplasm] → Cadmium [cytosol]

3. Chloride transport out via proton antiport (2:1) (periplasm)
   H+ [cytosol] + 2 Chloride [periplasm] → 2 Chloride [cytosol] + H+ [periplasm]
   Genes: WP_051654354.1

4. Iron (II) transport via ABC system (periplasm)
   ATP [cytosol] + H2O [cytosol] + Fe2+ [periplasm] → ADP [cytosol] + Fe2+ [cytosol] + H+ [cytosol] + Phosphate [cytosol]
   Genes: WP_029071379.1

5. Fe-enterobactin transport via ABC system (periplasm), EC 3.6.3.34
   ATP [cytosol] + H2O [cytosol] + Fe-enterobactin [periplasm] → ADP [cytosol] + Fe-enterobactin [cytosol] + H+ [cytosol] + Phosphate [cytosol]

6. Enterochelin Esterase (Fe containing)
   Fe-enterobactin + 3 H2O → 3 2,3-dihydroxybenzoylserine + Fe3+ + 3 H+  (cytosol)

7. Fe-enterobactin reduction (Fe(III)-unloading)
   FADH2 + 2 Fe-enterobactin → 2 Enterochelin + FAD + 2 Fe2+ + 2 H+  (cytosol)

8. Enterochelin transport (secretion periplasm)
   Enterochelin [periplasm] + H+ [periplasm] → H+ [cytosol] + Enterochelin [extracellular space]

9. Magnesium (Mg+2) transport in/out via proton antiport (periplasm)
   2 H+ [cytosol] + Magnesium [periplasm] ⇌ Magnesium [cytosol] + 2 H+ [periplasm]

10. Magnesium (Mg+2) ABC transporter (ubtake, periplasm), EC 3.6.3.2
   ATP [cytosol] + H2O [cytosol] + Magnesium [periplasm] → ADP [cytosol] + H+ [cytosol] + Magnesium [cytosol] + Phosphate [cytosol]
   Genes: WP_031588873.1 or WP_051654432.1

11. Ammonia reversible transport (periplasm)
   Ammonium [periplasm] ⇌ Ammonium [cytosol]
   Genes: none (spontaneous)

12. Phosphate reversible transport via symport (periplasm)
   H+ [periplasm] + Phosphate [periplasm] ⇌ H+ [cytosol] + Phosphate [cytosol]

13. Salmochelin S4 Fe III transport via ABC system periplasm
   ATP [cytosol] + H2O [cytosol] + Salmochelin-S4-Fe-III [periplasm] → ADP [cytosol] + H+ [cytosol] + Phosphate [cytosol] + Salmochelin-S4-Fe-III [cytosol]

14. Salmochelin S4 Fe III reduction Fe III unloading
   FADH2 + 2 Salmochelin-S4-Fe-III → FAD + 2 Fe2+ + 2 H+ + 2 Salmochelin-S4  (cytosol)

15. Salmochelin S4 transport secretion periplasm
   H+ [periplasm] + Salmochelin-S4 [periplasm] → H+ [cytosol] + Salmochelin-S4 [extracellular space]

16. Sulfate transport in via proton symport (periplasm to cytoplasm)
   H+ [periplasm] + Sulfate [periplasm] → H+ [cytosol] + Sulfate [cytosol]
   Genes: WP_031589603.1

17. Nickle (Ni+2) ABC transporter (periplasm), EC 3.6.3.24
   ATP [cytosol] + H2O [cytosol] + Nickel [cytosol] → ADP [cytosol] + H+ [cytosol] + Phosphate [cytosol] + Nickel [periplasm]

18. Nickel transport via ABC system (uptake, periplasm), EC 3.6.3.24
   ATP [cytosol] + H2O [cytosol] + Nickel [periplasm] → ADP [cytosol] + H+ [cytosol] + Nickel [cytosol] + Phosphate [cytosol]
   Genes: WP_051654432.1

19. Zinc (Zn+2) ABC transporter, efflux (periplasm), EC 3.6.3.5
   ATP [cytosol] + H2O [cytosol] + Zinc [cytosol] → ADP [cytosol] + H+ [cytosol] + Phosphate [cytosol] + Zinc [periplasm]
   Genes: WP_031588435.1

20. Zinc (Zn+2) transport via ABC system (periplasm), EC 3.6.3.5
   ATP [cytosol] + H2O [cytosol] + Zinc [periplasm] → ADP [cytosol] + H+ [cytosol] + Phosphate [cytosol] + Zinc [cytosol]

Genes: WP_031590020.1, WP_051654354.1, WP_029071379.1, WP_031588873.1, WP_051654432.1, WP_031589603.1, WP_031588435.1

Subsystem: Inorganic Ion Transport and Metabolism